# Cardiolipin Biosynthesis CL(18:1(9Z)/18:3(6Z,9Z,12Z)/18:3(6Z,9Z,12Z)/22:0) (SMP0081658, PW082674)

Organism: Arabidopsis thaliana
Category: Metabolic

## Reactions
1. NADH + Dihydroxyacetone phosphate + Hydrogen Ion => NAD + Glycerol 3-phosphate; enzyme: Glycerol-3-phosphate dehydrogenase [NAD(+)], chloroplastic (DHAPRD)
2. Oleoyl-CoA + Glycerol 3-phosphate => Coenzyme A + LPA(18:1(9Z)/0:0); enzyme: glycerol-3-phosphate acyltransferase 1 (GPAT1)
3. LPA(18:1(9Z)/0:0) + gamma-Linolenoyl-CoA => Coenzyme A + PA(18:1(9Z)/18:3(6Z,9Z,12Z)); enzyme: 1-acyl-sn-glycerol-3-phosphate acyltransferase 3 (LPAT3)
4. Transport: PA(18:1(9Z)/18:3(6Z,9Z,12Z)) [Mitochondrial Outer Membrane] => PA(18:1(9Z)/18:3(6Z,9Z,12Z)) [Mitochondrial Inner Membrane]
5. Cytidine triphosphate + PA(18:1(9Z)/18:3(6Z,9Z,12Z)) => CDP-DG(18:1(9Z)/18:3(6Z,9Z,12Z)) + Pyrophosphate; enzyme: Phosphatidate cytidylyltransferase 1 (CDS1); EC 2.7.7.41
6. CDP-DG(18:1(9Z)/18:3(6Z,9Z,12Z)) + Glycerol 3-phosphate => Cytidine monophosphate + PGP(18:1(9Z)/18:3(6Z,9Z,12Z)); enzyme: CDP-diacylglycerol--glycerol-3-phosphate 3-phosphatidyltransferase 1, chloroplastic (PGP1); EC 2.7.8.5
7. Water + PGP(18:1(9Z)/18:3(6Z,9Z,12Z)) => PG(18:1(9Z)/18:3(6Z,9Z,12Z)) + Phosphate; enzyme: Putative dual specificity protein phosphatase DSP8 (AT2G35680)
8. PG(18:1(9Z)/18:3(6Z,9Z,12Z)) + CDP-DG(18:3(6Z,9Z,12Z)/22:0) => Cytidine monophosphate + CL(18:1(9Z)/18:3(6Z,9Z,12Z)/18:3(6Z,9Z,12Z)/22:0); enzyme: Cardiolipin synthase (CMP-forming), mitochondrial (CLS)

## Linked pathways
Glycolysis via Dihydroxyacetone phosphate

## Proteins
Cardiolipin synthase (CMP-forming), mitochondrial (CLS, Q93YW7); Phosphatidate cytidylyltransferase 1 (CDS1, O04928); 1-acyl-sn-glycerol-3-phosphate acyltransferase 3 (LPAT3, Q9SYC8); Putative dual specificity protein phosphatase DSP8 (AT2G35680, Q9ZQP1); glycerol-3-phosphate acyltransferase 1 (GPAT1, Q9SHJ5); CDP-diacylglycerol--glycerol-3-phosphate 3-phosphatidyltransferase 1, chloroplastic (PGP1, O80952); Glycerol-3-phosphate dehydrogenase [NAD(+)] 1, chloroplastic (DHAPRD, Q9SCX9)

## Metabolites
CDP-DG(18:1(9Z)/18:3(6Z,9Z,12Z)); CDP-DG(18:3(6Z,9Z,12Z)/22:0); CL(18:1(9Z)/18:3(6Z,9Z,12Z)/18:3(6Z,9Z,12Z)/22:0); Coenzyme A; Cytidine monophosphate; Cytidine triphosphate; Dihydroxyacetone phosphate; Glycerol 3-phosphate; Hydrogen Ion; LPA(18:1(9Z)/0:0); NAD; NADH; Oleoyl-CoA; PA(18:1(9Z)/18:3(6Z,9Z,12Z)); PG(18:1(9Z)/18:3(6Z,9Z,12Z)); PGP(18:1(9Z)/18:3(6Z,9Z,12Z)); Phosphate; Pyrophosphate; Water; gamma-Linolenoyl-CoA

## Summary
Cardiolipin (CL) is an important component of the inner mitochondrial membrane, and it is essential for the optimal function of numerous enzymes that are involved in mitochondrial energy metabolism (Wikipedia). Cardiolipin biosynthesis occurs mainly in the mitochondria. All membrane-localized enzymes are coloured dark green in the image. First, dihydroxyacetone phosphate (or glycerone phosphate) from glycolysis is used by the chloroplastic enzyme glycerol-3-phosphate dehydrogenase [NAD(+)] to synthesize sn-glycerol 3-phosphate. Second, the mitochondrial enzyme glycerol-3-phosphate acyltransferase esterifies an acyl-group to the sn-1 position of sn-glycerol 3-phosphate to form 1-acyl-sn-glycerol 3-phosphate (lysophosphatidic acid or LPA). Third, the enzyme 1-acyl-sn-glycerol-3-phosphate acyltransferase converts LPA into phosphatidic acid (PA or 1,2-diacyl-sn-glycerol 3-phosphate) by esterifying an acyl-group to the sn-2 position of the glycerol backbone. PA is then transferred to the inner mitochondrial membrane to continue cardiolipin synthesis. Fourth, magnesium-dependent phosphatidate cytidylyltransferase catalyzes the conversion of PA into CDP-diacylglycerol. Fifth, CDP-diacylglycerol--glycerol-3-phosphate 3-phosphatidyltransferase synthesizes phosphatidylglycerophosphate (PGP). Sixth, phosphatidylglycerophosphatase and protein-tyrosine phosphatase dephosphorylates PGP to form phosphatidylglycerol (PG). Last, cardiolipin synthase catalyzes the synthesis of cardiolipin by transferring a phosphatidyl group from a second CDP-diacylglycerol to PG. It requires a divalent metal cation cofactor.